867914.5 (emmamglass/PATHGENN): Pyrimidine metabolism
Organism: Staphylococcus aureus LAC
70 reactions and 54 genes.
The model file names no subsystems; reactions are grouped by the subsystem or pathway that their identifiers have in BiGG, VMH, KEGG or MetaCyc, so a group may be only a fragment of its pathway.
Identifiers like sau:SA1045 are KEGG genes, often of other species, which seem to stand in for this genome's matching genes.

1. CARBPSYN-RXN, EC 6.3.5.5
   H2O + 2 ATP + L-Glutamine + H2CO3 => 2 ADP + Phosphate + L-Glutamate + 2 H+ + Carbamoylphosphate  (cytosol)
   Genes: sau:SA1045 or haxi:HAALTHF_04080n or sas:SAS1137

2. ASPCARBTRANS-RXN, EC 2.1.3.2
   L-Aspartate + Carbamoylphosphate => N-Carbamoyl-L-aspartate + Phosphate + H+  (cytosol)
   Genes: sau:SA1043

3. Dihydroorotase, EC 3.5.2.3
   H+ + N-Carbamoyl-L-aspartate <=> H2O + S-Dihydroorotate  (cytosol)
   Genes: sah:SaurJH1_1285

4. (S)-Dihydroorotate:Nad+ Oxidoreductase, EC 1.3.1.14, 1.3.3.2
   S-Dihydroorotate + NAD <=> NADH + H+ + Orotate  (cytosol)
   Genes: metz:METMT2_1214

5. OPRT, EC 2.4.2.10
   Orotidylic acid + PPi + H+ <=> Orotate + PRPP  (cytosol)
   Genes: sac:SACOL1217

6. UMP diphosphorylase, EC 2.4.2.9
   Uracil + PRPP => PPi + H+ + UMP  (cytosol)
   Genes: sau:SA1041 or sau:SA1914

7. ITP:uridine 5'-phosphotransferase, EC 2.7.1.48
   ITP + Uridine <=> IDP + H+ + UMP  (cytosol)
   Genes: sau:SA1439 or brr:C1N80_08300

8. ITP:cytidine 5'-phosphotransferase, EC 2.7.1.48
   ITP + Cytidine <=> CMP + H+ + IDP  (cytosol)
   Genes: sau:SA1439 or brr:C1N80_08300

9. dUTP:uridine 5'-phosphotransferase, EC 2.7.1.48
   dUTP + Uridine <=> dUDP + H+ + UMP  (cytosol)
   Genes: sau:SA1439 or brr:C1N80_08300

10. dGTP:uridine 5'-phosphotransferase, EC 2.7.1.48
   dGTP + Uridine <=> dGDP + H+ + UMP  (cytosol)
   Genes: sau:SA1439 or brr:C1N80_08300

11. GTP:uridine 5'-phosphotransferase, EC 2.7.1.48
   GTP + Uridine <=> GDP + H+ + UMP  (cytosol)
   Genes: sau:SA1439 or brr:C1N80_08300

12. UTP:uridine 5'-phosphotransferase, EC 2.7.1.48
   UTP + Uridine <=> UDP + H+ + UMP  (cytosol)
   Genes: sau:SA1439 or brr:C1N80_08300

13. dCTP:uridine 5'-phosphotransferase, EC 2.7.1.48
   Uridine + dCTP <=> H+ + UMP + dCDP  (cytosol)
   Genes: sau:SA1439 or brr:C1N80_08300

14. dTTP:uridine 5'-phosphotransferase, EC 2.7.1.48
   Uridine + TTP <=> H+ + UMP + dTDP  (cytosol)
   Genes: sau:SA1439 or brr:C1N80_08300

15. ATP:uridine 5'-phosphotransferase, EC 2.7.1.48
   ATP + Uridine <=> ADP + H+ + UMP  (cytosol)
   Genes: sau:SA1439 or brr:C1N80_08300

16. dATP:uridine 5'-phosphotransferase, EC 2.7.1.48
   dATP + Uridine <=> H+ + UMP + dADP  (cytosol)
   Genes: sau:SA1439 or brr:C1N80_08300

17. Ump Kinase, EC 2.7.4.14, 2.7.4.22, 2.7.4.4
   ATP + H+ + UMP <=> ADP + UDP  (cytosol)
   Genes: sau:SA1309 or sau:SA1101

18. Rxnqt-4150, EC 3.1.3.5
   H2O + UMP => Phosphate + Uridine  (cytosol)
   Genes: smus:C7J88_06165 or sdp:NCTC12225_02140 or pgin:FRZ67_10295

19. Cytidine Deaminase, EC 3.5.4.5
   H2O + H+ + Cytidine <=> NH3 + Uridine  (cytosol)
   Genes: sau:SA1397

20. Uridine:Phosphate Alpha-D-Ribosyltransferase, EC 2.4.2.2, 2.4.2.3
   Phosphate + Uridine <=> Uracil + Ribose 1-phosphate  (cytosol)
   Genes: sac:SACOL2128

21. deoxyuridine:orthophosphate 2-deoxy-D-ribosyltransferase, EC 2.4.2.1, 2.4.2.23, 2.4.2.3
   Deoxyuridine + Phosphate <=> Uracil + deoxyribose-1-phosphate  (cytosol)
   Genes: sau:SA1940 or sac:SACOL2128 or sau:SA0131

22. 5-ribosyluracil 5-phosphate synthetase, EC 3.2.-.-, 4.2.1.70
   Uracil + ribose-5-phosphate <=> H2O + Pseudouridine 5'-phosphate  (cytosol)
   Genes: sac:SACOL0309

23. ATP:pseudouridine 5'-phosphotransferase, EC 2.7.1.83
   Pseudouridine + ATP <=> Pseudouridine 5'-phosphate + ADP + H+  (cytosol)
   Genes: sam:MW0288

24. Thymidine:Phosphate Deoxy-Alpha-D-Ribosyltransferase, EC 2.4.2.2, 2.4.2.4
   Phosphate + Thymidine <=> Thymine + deoxyribose-1-phosphate  (cytosol)
   Genes: sac:SACOL2128

25. 5-Methylcytosine aminohydrolase, EC 3.5.4.1
   5-Methylcytosine + H2O + H+ <=> Thymine + NH3  (cytosol)
   Genes: sfa:Sfla_2548

26. Cytidine:orthophosphate alpha-D-ribosyltransferase, EC 2.4.2.2
   Cytosine + Ribose 1-phosphate => Phosphate + Cytidine  (cytosol)
   Genes: sac:SACOL2128

27. dCTP:cytidine 5'-phosphotransferase, EC 2.7.1.48
   dCTP + Cytidine <=> dCDP + CMP + H+  (cytosol)
   Genes: sau:SA1439 or brr:C1N80_08300

28. Cytidylate Kinase, EC 2.7.4.14, 2.7.4.25
   dCMP + ATP + H+ <=> ADP + dCDP  (cytosol)
   Genes: sau:SA1309

29. 2'-Deoxycytidine diphosphate:oxidized-thioredoxin 2'-oxidoreductase, EC 1.17.4.1
   CDP + trdrd <=> H2O + dCDP + trdox  (cytosol)
   Genes: pzi:CWO85_01355 or sau:SA0687 or sam:MW0693

30. Dcdp Phosphotransferase, EC 2.7.4.6
   ATP + dCDP <=> ADP + dCTP  (cytosol)
   Genes: sau:SA1301

31. Thioredoxin Reductase (Nadph), EC 1.6.4.5, 1.8.1.9
   trdox + NADPH + H+ <=> trdrd + NADP  (cytosol)
   Genes: myn:MyAD_13165 or sphz:E3D81_00260 or msal:DSM43276_02439 or kyr:CVV65_01460 or oca:OCAR_5358 or fpf:DCC35_03125 or tnr:Thena_0898 or elm:ELI_0642 or sam:MW1368 or sau:SA0719

32. 2'-Deoxyuridine 5'-diphosphate:oxidized-thioredoxin, EC 1.17.4.1
   UDP + trdrd <=> H2O + dUDP + trdox  (cytosol)
   Genes: pzi:CWO85_01355 or sau:SA0687 or sam:MW0693

33. dUTP:cytidine 5'-phosphotransferase, EC 2.7.1.48
   dUTP + Cytidine <=> CMP + H+ + dUDP  (cytosol)
   Genes: sau:SA1439 or brr:C1N80_08300

34. ATP:dUMP phosphotransferase, EC 2.7.4.4, 2.7.4.9
   ATP + H+ + dUMP <=> ADP + dUDP  (cytosol)
   Genes: sau:SA0440

35. Dudp Phosphotransferase, EC 2.7.4.6
   ATP + dUDP <=> ADP + dUTP  (cytosol)
   Genes: sau:SA1301

36. Dutp Pyrophosphatase, EC 3.6.1.19, 3.6.1.23
   H2O + dUTP => dUMP + PPi + 2 H+  (cytosol)
   Genes: sax:USA300HOU_1980 or sala:ESZ53_13140 or sam:MW1034

37. 5'-Nucleotidase (Dump), EC 3.1.3.5
   H2O + dUMP => Phosphate + Deoxyuridine  (cytosol)
   Genes: smus:C7J88_06165 or sdp:NCTC12225_02140 or pgin:FRZ67_10295 or msq:BKP64_14525

38. Deoxycytidine aminohydrolase, EC 3.5.4.14, 3.5.4.5
   H2O + H+ + Deoxycytidine <=> NH3 + Deoxyuridine  (cytosol)
   Genes: sau:SA1397

39. ATP:deoxyuridine 5'-phosphotransferase, EC 2.7.1.21
   ATP + Deoxyuridine <=> ADP + H+ + dUMP  (cytosol)
   Genes: sam:MW2043

40. Dcmp Aminohydrolase, EC 3.5.4.12
   H2O + H+ + dCMP <=> NH3 + dUMP  (cytosol)
   Genes: sau:SA1417

41. 5,10-Methylenetetrahydrofolate:dUMP C-methyltransferase, EC 2.1.1.45
   5-10-Methylenetetrahydrofolate + dUMP => dTMP + Dihydrofolate  (cytosol)
   Genes: sar:SAR1440

42. 5'-nucleotidase (dTMP), EC 3.1.3.35, 3.1.3.5
   dTMP + H2O => Thymidine + Phosphate  (cytosol)
   Genes: smus:C7J88_06165 or sdp:NCTC12225_02140 or pgin:FRZ67_10295 or msq:BKP64_14525

43. ATP:thymidine 5'-phosphotransferase, EC 2.7.1.21
   Thymidine + ATP <=> dTMP + ADP + H+  (cytosol)
   Genes: sam:MW2043

44. Thymidylate Kinase, EC 2.7.4.12, 2.7.4.13, 2.7.4.9
   ATP + H+ + dTMP <=> ADP + dTDP  (cytosol)
   Genes: sau:SA0440

45. dTTP:cytidine 5'-phosphotransferase, EC 2.7.1.48
   TTP + Cytidine <=> dTDP + CMP + H+  (cytosol)
   Genes: sau:SA1439 or brr:C1N80_08300

46. Dtdp Phosphotransferase, EC 2.7.4.6
   ATP + dTDP <=> ADP + TTP  (cytosol)
   Genes: sau:SA1301

47. UTP:cytidine 5'-phosphotransferase, EC 2.7.1.48
   UTP + Cytidine <=> UDP + CMP + H+  (cytosol)
   Genes: sau:SA1439 or brr:C1N80_08300

48. dGTP:cytidine 5'-phosphotransferase, EC 2.7.1.48
   dGTP + Cytidine <=> CMP + H+ + dGDP  (cytosol)
   Genes: sau:SA1439 or brr:C1N80_08300

49. ATP:cytidine 5'-phosphotransferase, EC 2.7.1.-, 2.7.1.213, 2.7.1.48
   ATP + Cytidine <=> ADP + CMP + H+  (cytosol)
   Genes: sau:SA1439 or brr:C1N80_08300

50. GTP:cytidine 5'-phosphotransferase, EC 2.7.1.-, 2.7.1.48
   GTP + Cytidine <=> GDP + CMP + H+  (cytosol)
   Genes: sau:SA1439 or brr:C1N80_08300

51. dATP:cytidine 5'-phosphotransferase, EC 2.7.1.48
   dATP + Cytidine <=> dADP + CMP + H+  (cytosol)
   Genes: sau:SA1439 or brr:C1N80_08300

52. Dihydroorotate Dehydrogenase (Ambiguous), EC 1.3.3.1, 1.3.98.1
   O2 + S-Dihydroorotate => H2O2 + Orotate  (cytosol)
   Genes: sac:SACOL2606

53. Cytidylate Kinase, EC 2.7.4.14, 2.7.4.25
   ATP + CMP + H+ <=> CDP + ADP  (cytosol)
   Genes: sau:SA1309

54. ATP:CDP phosphotransferase, EC 2.7.4.6
   ATP + CDP <=> ADP + CTP  (cytosol)
   Genes: sau:SA1301

55. 2',3'-Cyclic UMP 3'-nucleotidohydrolase, EC 3.1.4.16
   2',3'-Cyclic UMP + H2O <=> 3'-UMP + H+  (cytosol)
   Genes: smus:C7J88_06165 or suf:SARLGA251_01190 or skl:C7J89_10895

56. 3'-nucleotidase (3'-UMP), EC 3.1.3.6
   H2O + 3'-UMP => Phosphate + Uridine  (cytosol)
   Genes: smus:C7J88_06165 or suf:SARLGA251_01190 or skl:C7J89_10895

57. Cytidine-5'-Monophosphate Phosphohydrolase, EC 3.1.3.5, 3.1.3.91
   H2O + CMP => Phosphate + Cytidine  (cytosol)
   Genes: smus:C7J88_06165 or sdp:NCTC12225_02140 or pgin:FRZ67_10295

58. 2',3'-Cyclic CMP 3'-nucleotidohydrolase, EC 3.1.4.16
   2',3'-Cyclic CMP + H2O <=> 3'-CMP + H+  (cytosol)
   Genes: smus:C7J88_06165 or suf:SARLGA251_01190 or skl:C7J89_10895

59. 3'-nucleotidase (3'-cMP), EC 3.1.3.6
   H2O + 3'-CMP => Phosphate + Cytidine  (cytosol)
   Genes: smus:C7J88_06165 or suf:SARLGA251_01190 or skl:C7J89_10895

60. (Z)-3-ureidoacrylate-peracid amidohydrolase, EC 3.5.1.-, 3.5.1.110
   (2Z)-3-(carbamoylamino)prop-2-eneperoxoic acid + H2O <=> (2Z)-3-aminoprop-2-eneperoxoic acid + H+ + Carbamate  (cytosol)
   Genes: rhz:RHPLAN_37880

61. Ureidoacrylate Amidohydrolase, EC 3.5.1.110
   (2Z)-3-(carbamoylamino)prop-2-enoate + H2O => (2Z)-3-aminoprop-2-enoate + H+ + Carbamate  (cytosol)
   Genes: rhz:RHPLAN_37880

62. Cytosine aminohydrolase, EC 3.5.4.1
   H2O + H+ + Cytosine => NH3 + Uracil  (cytosol)
   Genes: sfa:Sfla_2548

63. 3-Hydroxypropionate:Nadp+ Oxidoreductase, EC 1.1.1.-, 1.1.1.298
   Hydracrylic acid + NADP <=> 3-Oxopropanoate + NADPH + H+  (cytosol)
   Genes: lfa:LFA_0296

64. ATP:UDP phosphotransferase, EC 2.7.4.6
   ATP + UDP <=> ADP + UTP  (cytosol)
   Genes: sau:SA1301

65. CTP synthase, EC 6.3.4.2
   H2O + ATP + L-Glutamine + UTP => ADP + Phosphate + L-Glutamate + CTP + 2 H+  (cytosol)
   Genes: sau:SA1929 or hhm:BN341_18130

66. Utp:Ammonia Ligase (Adp-Forming), EC 6.3.4.2
   ATP + NH3 + UTP => ADP + Phosphate + CTP + 2 H+  (cytosol)
   Genes: sau:SA1929 or hhm:BN341_18130

67. Atp:2'-Deoxy-5-Hydroxymethylcytidine-5'-Diphosphate Phosphotransferase, EC 2.7.4.6
   2'-Deoxy-5-hydroxymethylcytidine-5'-diphosphate + ATP <=> 2'-Deoxy-5-hydroxymethylcytidine-5'-triphosphate + ADP  (cytosol)
   Genes: sau:SA1301

68. ODCase, EC 4.1.1.23
   H+ + Orotidylic acid => CO2 + UMP  (cytosol)
   Genes: sac:SACOL1216

69. 5'-Nucleotidase (Dcmp), EC 3.1.3.-, 3.1.3.5
   H2O + dCMP => Deoxycytidine + Phosphate  (cytosol)
   Genes: smus:C7J88_06165 or sdp:NCTC12225_02140 or pgin:FRZ67_10295 or msq:BKP64_14525

70. ATP:deoxycitidine 5'-phosphotransferase, EC 2.7.1.145, 2.7.1.74
   ATP + Deoxycytidine <=> ADP + H+ + dCMP  (cytosol)
   Genes: sac:SACOL0603